AGORA2 Escherichia coli 93 0624: Aminosugar metabolism
Organism: Escherichia coli 93 0624
16 reactions and 29 genes.

1. N-Acetylneuraminate lyase, EC 4.1.3.3
   N-acetylneuraminate => N-acetyl-D-mannosamine + Pyruvate  (cytosol)
   Genes: (WP_000224714.1 or EC930624_RS11265) or (WP_000224714.1 or EC930624_RS11265)

2. N-Acetyl-D-Mannosamine Kinase, EC 2.7.1.60
   N-acetyl-D-mannosamine + ATP => N-acetyl-D-mannosamine 6-phosphate(2-) + ADP + H+  (cytosol)
   Genes: EC930624_RS11250 or WP_000209026.1

3. N-acetylmannosamine 6-phosphate epimerase, EC 5.1.3.9
   N-acetyl-D-mannosamine 6-phosphate(2-) <=> N-acetyl-D-glucosamine 6-phosphate(2-)  (cytosol)
   Genes: EC930624_RS11255

4. Phosphoacetylglucosamine Mutase, EC 5.4.2.3
   N-acetyl-D-glucosamine 6-phosphate(2-) <=> N-Acetyl-D-glucosamine 1-phosphate  (cytosol)
   Genes: EC930624_RS16810 or WP_000816471.1 or WP_000090613.1

5. UDP-N-Acetylglucosamine Diphosphorylase, EC 2.7.7.23
   N-Acetyl-D-glucosamine 1-phosphate + H+ + UTP => Diphosphate + UDP-N-acetyl-alpha-D-glucosamine(2-)  (cytosol)
   Genes: 869680.4.3729_5_4.peg

6. UDP-N-acetylglucosamine 2-epimerase, EC 5.1.3.14
   UDP-N-acetyl-alpha-D-glucosamine(2-) <=> UDP-N-acetyl-D-mannosamine  (cytosol)
   Genes: EC930624_RS07410 or WP_000866672.1

7. UDP-N-acetyl-D-mannosamine oxidoreductase, EC 1.1.1.336
   H2O + 2 NAD+ + UDP-N-acetyl-D-mannosamine => 3 H+ + 2 NADH + UDP-N-acetyl-D-mannosaminouronate  (cytosol)
   Genes: WP_000006625.1 or EC930624_RS07415

8. UDP-N-acetyl-D-glucosamine 2-epimerase (Hydrolysis), EC 3.2.1.183, 5.1.3.14, 5.1.3.7
   H2O + UDP-N-acetyl-alpha-D-glucosamine(2-) <=> N-acetyl-D-mannosamine + H+ + UDP  (cytosol)
   Genes: WP_000866672.1 or EC930624_RS07410

9. UDP-N-Acetylglucosamine 4-Epimerase, EC 5.1.3.7
   UDP-N-acetyl-alpha-D-glucosamine(2-) <=> UDP-N-acetyl-D-galactosamine(2-)  (cytosol)
   Genes: EC930624_RS23280 or (EC930624_RS14635 or WP_001265443.1 or EC930624_RS23280)

10. UDP-N-acetylglucosamine acyltransferase, EC 2.3.1.129
   (R)-3-Hydroxytetradecanoyl-[acyl-carrier protein] + UDP-N-acetyl-alpha-D-glucosamine(2-) <=> acyl carrier protein + UDP-3-O-(3-hydroxytetradecanoyl)-N-acetylglucosamine  (cytosol)
   Genes: WP_000565966.1 or EC930624_RS17750

11. UDP-N-acetylglucosamine 1-carboxyvinyltransferase (EC 2.5.1.7)
   Phosphoenolpyruvate + UDP-N-acetyl-alpha-D-glucosamine(2-) <=> phosphate + UDP-N-acetyl-3-O-(1-carboxyvinyl)-D-glucosamine  (cytosol)
   Genes: EC930624_RS11115 or WP_000357259.1

12. N-Acetylglucosamine-6-Phosphate Deacetylase, EC 3.5.1.25
   N-acetyl-D-glucosamine 6-phosphate(2-) + H2O => Acetate + D-Glucosamine 6-phosphate  (cytosol)
   Genes: WP_000271153.1 or WP_001368721.1 or EC930624_RS22895

13. Glucosamine-6-Phosphate Deaminase, EC 3.5.99.6
   D-Glucosamine 6-phosphate + H2O => D-Fructose 6-phosphate + Ammonium  (cytosol)
   Genes: WP_001237066.1 or EC930624_RS22900 or WP_000766900.1

14. Glutamine-Fructose-6-Phosphate Transaminase, EC 2.6.1.16
   D-Fructose 6-phosphate + L-glutamine => D-Glucosamine 6-phosphate + L-glutamate  (cytosol)
   Genes: 869680.4.3730.peg

15. UDPglucosamine 4-epimerase
   UDP-glucosamine <=> UDP-galactosamine  (cytosol)
   Genes: WP_001265443.1 or EC930624_RS14635 or EC930624_RS23280

16. Hexokinase (D-Glucosamine:ATP), EC 2.7.1.1, 2.7.1.8
   ATP + D-Glucosamine => ADP + D-Glucosamine 6-phosphate + H+  (cytosol)
   Genes: WP_001208141.1 or EC930624_RS15425

Genes: EC930624_RS16810, WP_000816471.1, WP_000090613.1, WP_000224714.1, EC930624_RS11265, WP_000271153.1, WP_001368721.1, EC930624_RS22895, EC930624_RS11255, EC930624_RS11250, WP_000209026.1, WP_001265443.1, EC930624_RS14635, EC930624_RS23280, WP_001237066.1, EC930624_RS22900, WP_000766900.1, 869680.4.3730.peg, WP_001208141.1, EC930624_RS15425, WP_000006625.1, EC930624_RS07415, EC930624_RS07410, WP_000866672.1, WP_000565966.1, EC930624_RS17750, EC930624_RS11115, WP_000357259.1, 869680.4.3729_5_4.peg